seed:Pentose phosphate pathway/Glucose6P to Sedoheptulose7P and Glyceraldehyde3P in Escherichia coli K-12
Subsystem of Escherichia coli str. K-12 substr. MG1655 merged with RP_model_1_1 (brsynth/rptools), a genome-scale metabolic model of Escherichia coli K-12. It holds 6 reactions and 9 genes.
The model file names no subsystems; reactions are grouped by the subsystem or pathway that their identifiers have in BiGG, VMH, KEGG or MetaCyc, so a group may be only a fragment of its pathway.

reaction | equation | compartment | EC | gene rule | PMID
R2579B3B7 | D-glucopyranose 6-phosphate + NADP(+) <=> H(+) + 6-phospho-D-glucono-1,5-lactone + NADPH | cytoplasm | 1.1.1.363, 1.1.1.49 | G6PD_ECOLI | -
R3BABACC5 | H2O + 6-phospho-D-glucono-1,5-lactone => H(+) + 6-phospho-D-gluconate | cytoplasm | 3.1.1.31 | 6PGL_ECOLI | -
RE3198A0B | 6-phospho-D-gluconate + NADP(+) => CO2 + D-ribulose 5-phosphate + NADPH | cytoplasm | 1.1.1.351, 1.1.1.44 | 6PGD_ECOLI | -
R243773E7 | D-ribulose 5-phosphate <=> D-xylulose 5-phosphate | cytoplasm | 5.1.3.1 | RPE_ECOLI or SGCE_ECOLI | -
RE0EE43EC | D-fructose 6-phosphate + D-glyceraldehyde 3-phosphate <=> D-xylulose 5-phosphate + D-erythrose 4-phosphate | cytoplasm | 2.2.1.1 | TKT1_ECOLI or TKT2_ECOLI | -
R2929B13E | D-fructose 6-phosphate + D-erythrose 4-phosphate <=> D-sedoheptulose 7-phosphate + D-glyceraldehyde 3-phosphate | cytoplasm | 2.2.1.1, 2.2.1.2 | TALA_ECOLI or TALB_ECOLI | -